Taurine and hypotaurine metabolism in Clostridium perfringens (strain ATCC 13124 / NCTC 8237 / Type A)
Subsystem of Path2Models BMID000000140515, a genome-scale metabolic model of Clostridium perfringens (strain ATCC 13124 / NCTC 8237 / Type A). It holds 5 reactions and 11 genes.
The model assigns no subsystems; reactions are grouped by the KEGG pathway of their KEGG reaction, so a group may be only a fragment of its pathway. Arrows are two-way because the pipeline did not curate directions.

- CoA + acetyl phosphate(2-) <=> acetyl-CoA(4-) + phosphate in the intracellular. acetyl-CoA:phosphate acetyltransferase (EC 2.3.1.8), encoded by CPF_1978 or MetaCyc_GHAW_1994_MONOMER. KEGG R00230.
- H(+) + L-cysteate(1-) <=> CO(2) + taurine in the intracellular. 3-Sulfo-L-alanine carboxy-lyase (taurine-forming) (EC 4.1.1.-, 4.1.1.15, 4.1.1.29), encoded by CPF_2315. KEGG R01682.
- H(+) + 3-sulfino-L-alanine <=> CO(2) + hypotaurine zwitterion in the intracellular. 3-Sulfino-L-alanine carboxy-lyase (EC 4.1.1.15, 4.1.1.29), encoded by CPF_2315. KEGG R02466.
- acetyl phosphate(2-) + ADP <=> acetate + ATP in the intracellular. ATP:acetate phosphotransferase (EC 2.7.2.1, 2.7.2.15), encoded by CPF_0208 or CPF_1977 or MetaCyc_GHAW_220_MONOMER or MetaCyc_GHAW_1993_MONOMER. KEGG R00315.
- H2O + NAD(+) + L-glutamate <=> H(+) + NADH(2-) + NH4(+) + 2-oxoglutarate in the intracellular. L-glutamate:NAD+ oxidoreductase (deaminating) (EC 1.4.1.2, 1.4.1.3, 1.4.1.4), encoded by CPF_1770 or CPF_1463 or CPF_1924 or CPF_2776. KEGG R00243.